One subsystem of GCA_900637515.1 (dienerlab/2026_strain_course), a genome-scale metabolic model of an organism or community that the file does not name: 4 reactions and 1 gene.

1. CDP-choline:1,2-diacyl-sn-glycerol cholinephosphotransferase, EC 2.7.8.2
   CDPcholine + 1,2-Diacyl-sn-glycerol → H+ + CMP + Lecithin  (cytosol)
   Genes: LR134375_1_1593

2. CDP-choline:1-alkyl-2-acetylglycerol cholinephosphotransferase, EC 2.7.8.2
   CDPcholine + 1-Alkyl-2-acetyl-sn-glycerol ⇌ H+ + CMP + 2-Acetyl-1-alkyl-sn-glycero-3-phosphocholine  (cytosol)
   Genes: LR134375_1_1593

3. CMP-N-trimethyl-2-aminoethylphosphonate:1,2-diacylglycerol cholinephosphotransferase, EC 2.7.8.2
   1,2-Diacyl-sn-glycerol + CMP-2-trimethylaminoethylphosphonate ⇌ H+ + CMP + Diacylglyceryl-2-trimethylaminoethylphosphonate  (cytosol)
   Genes: LR134375_1_1593

4. rxn07266, EC 2.7.8.2
   CDPcholine + 1-Alkyl-2-acylglycerol ⇌ H+ + CMP + 1-Radyl-2-acyl-sn-glycero-3-phosphocholine  (cytosol)
   Genes: LR134375_1_1593

Subsystem: choline biosynthesis III